Glycerophospholipid metabolism in Lacticaseibacillus paracasei subsp. paracasei Lpp125
Subsystem of Lactobacillus paracasei subsp. paracasei Lpp125 (Tjmoutinho/Lactobacillus), a genome-scale metabolic model of Lacticaseibacillus paracasei subsp. paracasei Lpp125. It holds 10 reactions and 10 genes.
The model file names no subsystems; reactions are grouped by the subsystem or pathway that their identifiers have in BiGG, VMH, KEGG or MetaCyc, so a group may be only a fragment of its pathway.

1. sn-Glycero-3-phosphocholine glycerophosphohydrolase (rxn00758_c), EC 3.1.4.2, 3.1.4.46
   H2O + Glycerophosphocholine -> H+ + Glycerol-3-phosphate + Choline  (cytosol)
   Genes: 1256216_._3_._peg_._2455 or 1256216_._3_._peg_._2456 or 1256216_._3_._peg_._521 or 1256216_._3_._peg_._700

2. sn-Glycerol-3-phosphate:NADP+ 2-oxidoreductase (rxn00612_c), EC 1.1.1.94
   NADP + Glycerol-3-phosphate <-> NADPH + H+ + Glycerone-phosphate  (cytosol)
   Genes: 1256216_._3_._peg_._143 or 1256216_._3_._peg_._143

3. sn-Glycerol-3-phosphate:NAD+ 2-oxidoreductase (rxn00611_c), EC 1.1.1.8, 1.1.1.94
   NAD + Glycerol-3-phosphate <-> NADH + H+ + Glycerone-phosphate  (cytosol)
   Genes: 1256216_._3_._peg_._143 or 1256216_._3_._peg_._143

4. Acyl-CoA:glycerone-phosphate O-acyltransferase (rxn05919_c), EC 2.3.1.42
   Glycerone-phosphate + Acyl-CoA <-> CoA + Acylglycerone phosphate  (cytosol)
   Genes: 1256216_._3_._peg_._1231

5. sn-Glycerol-3-phosphate:(acceptor) 2-oxidoreductase (rxn00616_c), EC 1.1.5.3, 1.1.99.5
   FAD + H+ + Glycerol-3-phosphate <-> Glycerone-phosphate + FADH2  (cytosol)
   Genes: 1256216_._3_._peg_._2479

6. sn-Glycero-3-phosphoethanolamine glycerophosphohydrolase (rxn01073_c), EC 3.1.4.2, 3.1.4.46
   H2O + Glycerophosphoethanolamine <-> H+ + Glycerol-3-phosphate + Aminoethanol  (cytosol)
   Genes: 1256216_._3_._peg_._2455 or 1256216_._3_._peg_._2456 or 1256216_._3_._peg_._521 or 1256216_._3_._peg_._700

7. CTP:sn-glycerol-3-phosphate cytidylyltransferase (rxn00621_c), EC 2.7.7.39
   CTP + Glycerol-3-phosphate -> PPi + CDPglycerol  (cytosol)

8. ethanolamine ammonia-lyase (acetaldehyde-forming) (rxn00539_c), EC 4.3.1.7
   Aminoethanol <-> NH3 + Acetaldehyde  (cytosol)
   Genes: 1256216_._3_._peg_._1734

9. ATP:choline phosphotransferase (rxn00751_c), EC 2.7.1.32
   ATP + Choline <-> ADP + H+ + Phosphocholine  (cytosol)
   Genes: 1256216_._3_._peg_._2653

10. CTP:ethanolamine-phosphate cytidylyltransferase (rxn01479_c), EC 2.7.7.14
   CTP + Phosphoethanolamine <-> PPi + CDPethanolamine  (cytosol)
   Genes: 1256216_._3_._peg_._2168